# Purine Degradation (SMP0465332)

Organism: Neisseria meningitidis Z2491
Category: Metabolite Pathway / Metabolic
Propagated by homology from SMP0001901

## Description
Pseudouridine is phosphorylated by interacting with atp and a psuK resulting in the release of an ADP, a hydrogen ion and a pseudouridine 5'-phosphate. The latter compound then reacts with water through a pseudouridine 5'-phosphate glycosidase resulting in the release of a uracil and D-ribofuranose 5-phosphate